One subsystem of BiGGr 562_61628, a genome-scale metabolic model of Escherichia coli (genome 562.61628): 12 reactions and 20 genes.
The model file names no subsystems; reactions are grouped by the subsystem or pathway that their identifiers have in BiGG, VMH, KEGG or MetaCyc, so a group may be only a fragment of its pathway.

reaction | equation | compartment | EC | gene rule | PMID
Sulfate adenyltransferase | ATP(4-) + GTP(4-) + water + sulfate → 5'-adenylyl sulfate(2-) + GDP(3-) + hydrogenphosphate + diphosphate(3-) | cytosol | 2.7.7.4 | BDJGFDGB_00160 and BDJGFDGB_00159 | -
adenylyl-sulfate kinase | 5'-adenylyl sulfate(2-) + ATP(4-) → ADP(3-) + hydron + 3'-phosphonato-5'-adenylyl sulfate(4-) | cytosol | 2.7.1.25 | BDJGFDGB_00158 | -
sulfite reductase (NADPH2) | 5 hydron + 3 NADPH(4-) + sulfite → 3 water + hydrogen sulfide + 3 NADP(3-) | cytosol | 1.8.1.2 | BDJGFDGB_00176 and BDJGFDGB_00175 | -
cysteine synthase | O-acetyl-L-serine + hydrogen sulfide → acetate + L-cysteine zwitterion + hydron | cytosol | 2.5.1.47, 2.5.1.65 | BDJGFDGB_04957 or BDJGFDGB_04951 | -
Cysteine Desulfhydrase | L-cysteine zwitterion + water → hydrogen sulfide + ammonium + pyruvate | cytosol | 4.4.1.1, 4.4.1.28, 4.4.1.8 | BDJGFDGB_00477 or BDJGFDGB_01272 | -
cysteine transaminase irreversible | 2-oxoglutarate(2-) + L-cysteine zwitterion → L-glutamate(1-) + 3-mercaptopyruvate | cytosol | 2.6.1.1, 2.6.1.3 | BDJGFDGB_03131 | -
3-mercaptopyruvate sulfurtransferase | hydrogen cyanide + 3-mercaptopyruvate → hydron + pyruvate + thiocyanate | cytosol | 2.8.1.2 | BDJGFDGB_05071 | -
L-cysteine sulfinic acid desulfurase | 3-sulfinato-L-alaninate(2-) + 2 hydron → L-alanine + sulfur dioxide | cytosol | 4.1.1.12, 4.4.1.1 | BDJGFDGB_00224 or BDJGFDGB_04041 | -
serine O-acetyltransferase | acetyl-CoA(4-) + L-serine ⇌ O-acetyl-L-serine + coenzyme A(4-) | cytosol | 2.3.1.30 | BDJGFDGB_01160 | -
3',5'-bisphosphate nucleotidase | water + adenosine 3',5'-bismonophosphate(4-) → adenosine 5'-monophosphate(2-) + hydrogenphosphate | cytosol | 3.1.3.7, 3.1.3.97 | BDJGFDGB_01861 | -
alanyl aminopeptidase (cys-gly) | L-cysteinylglycine zwitterion + water → L-cysteine zwitterion + glycine | cytosol | 3.4.11.1, 3.4.11.2, 3.4.11.23 | BDJGFDGB_03137 or BDJGFDGB_01906 or BDJGFDGB_05073 or BDJGFDGB_02415 | -
D-cysteine desulfhydrase | D-cysteine zwitterion + water → hydrogen sulfide + ammonium + pyruvate | cytosol | 4.4.1.15 | BDJGFDGB_04305 | -

Genes: BDJGFDGB_00477, BDJGFDGB_01272, BDJGFDGB_00160, BDJGFDGB_00159, BDJGFDGB_01160, BDJGFDGB_04957, BDJGFDGB_04951, BDJGFDGB_01861, BDJGFDGB_00176, BDJGFDGB_00175, BDJGFDGB_00158, BDJGFDGB_05071, BDJGFDGB_03137, BDJGFDGB_01906, BDJGFDGB_05073, BDJGFDGB_02415, BDJGFDGB_00224, BDJGFDGB_04041, BDJGFDGB_04305, BDJGFDGB_03131

Subsystem: Cysteine Metabolism